results_no_weight_file (opencobra/cobratoolbox): Betalain biosynthesis
Organism: Escherichia coli str. K-12 substr. MG1655
63 reactions.
The model file names no subsystems; reactions are grouped by the subsystem or pathway that their identifiers have in BiGG, VMH, KEGG or MetaCyc, so a group may be only a fragment of its pathway.

- udpg + 2-Carboxy-2,3-dihydro-5,6-dihydroxyindole ⇌ UDP C9H11N2O12P2 + cyclo-Dopa 5-O-glucoside in the cytosol. UDP-glucose:2,3-dihydro-5,6-dihydroxyindole-2-carboxylate5-O-beta-D-glucosyltransferase, no gene assigned.
- UDP-D-glucuronate + cyclo-Dopa 5-O-glucoside ⇌ UDP C9H11N2O12P2 + cyclo-Dopa-glucuronylglucoside in the cytosol. UDP-glucuronate:cyclo-DOPA-5-O-glucoside2'-O-beta-D-glucuronosyltransferase, no gene assigned.
- cyclo-Dopa-glucuronylglucoside + Betalamic acid ⇌ H2O + Amaranthin in the cytosol. R08818, no gene assigned.
- Amaranthin + 1-Feruloyl-D-glucose ⇌ D-Glucose + Celosianin II in the cytosol. 1-O-feruloyl-beta-D-glucose:amaranthin feruloyltransferase, no gene assigned.
- 1-Feruloyl-D-glucose + Betanin ⇌ D-Glucose + Lampranthin II in the cytosol. 1-O-feruloyl-beta-D-glucose:betanin feruloyltransferase, no gene assigned.
- UDP-D-glucuronate + Betanin ⇌ UDP C9H11N2O12P2 + Amaranthin in the cytosol. UDP-glucuronate:betanin beta-D-glucuronosyltransferase, no gene assigned.
- udpg + Betanidin ⇌ UDP C9H11N2O12P2 + Betanin in the cytosol. UDP-glucose:betanidin 5-O-beta-D-glucosyltransferase, no gene assigned.
- cyclo-Dopa 5-O-glucoside + Betalamic acid ⇌ H2O + Betanin in the cytosol. R08820, no gene assigned.
- udpg + Betanidin ⇌ UDP C9H11N2O12P2 + Gomphrenin-I in the cytosol. UDP-glucose:betanidin 6-O-beta-D-glucosyltransferase, no gene assigned.
- O2 + 2 dopa ⇌ 2 H2O + 2 Dopamine quinone in the cytosol. dopamine:oxygen oxidoreductase, no gene assigned.
- Dopamine quinone ⇌ 5,6-Indolinediol in the cytosol. R08833, no gene assigned.
- Betalamic acid + 5,6-Indolinediol ⇌ H2O + 2-Descarboxy-betanidin in the cytosol. R08834, no gene assigned.
- 4-(L-Alanin-3-yl)-2-hydroxy-cis,cis-muconate 6-semialdehyde ⇌ H2O + Betalamic acid in the cytosol. R08837, no gene assigned.
- 2-Carboxy-2,3-dihydro-5,6-dihydroxyindole + Betalamic acid ⇌ H2O + Betanidin in the cytosol. R08821, no gene assigned.
- Dopaxanthin quinone ⇌ Betanidin in the cytosol. R08829, no gene assigned.
- L-Tyrosine + Betalamic acid ⇌ H2O + Portulacaxanthin II in the cytosol. R08825, no gene assigned.
- O2 + Portulacaxanthin II ⇌ H2O + Dopaxanthin quinone in the cytosol. portulacaxanthin-II,dopaxanthin:oxygen oxidoreductase, no gene assigned.
- O2 + 2 Dopaxanthin ⇌ 2 H2O + 2 Dopaxanthin quinone in the cytosol. dopaxanthin:oxygen oxidoreductase, no gene assigned.
- 3,4-Dihydroxy-L-phenylalanine + Betalamic acid ⇌ H2O + Dopaxanthin in the cytosol. R08827, no gene assigned.
- 3-Methoxytyramine + Betalamic acid ⇌ H2O + 3-Methoxytyramine-betaxanthin in the cytosol. R08831, no gene assigned.
- dopa + Betalamic acid ⇌ H2O + Miraxanthin-V in the cytosol. R08835, no gene assigned.
- udpg + 2-Carboxy-2,3-dihydro-5,6-dihydroxyindole ⇌ UDP C9H11N2O12P2 + cyclo-Dopa 5-O-glucoside in the extracellular space. UDP-glucose:2,3-dihydro-5,6-dihydroxyindole-2-carboxylate5-O-beta-D-glucosyltransferase, no gene assigned.
- UDP-D-glucuronate + cyclo-Dopa 5-O-glucoside ⇌ UDP C9H11N2O12P2 + cyclo-Dopa-glucuronylglucoside in the extracellular space. UDP-glucuronate:cyclo-DOPA-5-O-glucoside2'-O-beta-D-glucuronosyltransferase, no gene assigned.
- cyclo-Dopa-glucuronylglucoside + Betalamic acid ⇌ H2O + Amaranthin in the extracellular space. R08818, no gene assigned.
- Amaranthin + 1-Feruloyl-D-glucose ⇌ D-Glucose + Celosianin II in the extracellular space. 1-O-feruloyl-beta-D-glucose:amaranthin feruloyltransferase, no gene assigned.
- 1-Feruloyl-D-glucose + Betanin ⇌ D-Glucose + Lampranthin II in the extracellular space. 1-O-feruloyl-beta-D-glucose:betanin feruloyltransferase, no gene assigned.
- UDP-D-glucuronate + Betanin ⇌ UDP C9H11N2O12P2 + Amaranthin in the extracellular space. UDP-glucuronate:betanin beta-D-glucuronosyltransferase, no gene assigned.
- udpg + Betanidin ⇌ UDP C9H11N2O12P2 + Betanin in the extracellular space. UDP-glucose:betanidin 5-O-beta-D-glucosyltransferase, no gene assigned.
- cyclo-Dopa 5-O-glucoside + Betalamic acid ⇌ H2O + Betanin in the extracellular space. R08820, no gene assigned.
- udpg + Betanidin ⇌ UDP C9H11N2O12P2 + Gomphrenin-I in the extracellular space. UDP-glucose:betanidin 6-O-beta-D-glucosyltransferase, no gene assigned.
- 2 dopa + O2 ⇌ 2 H2O + 2 Dopamine quinone in the extracellular space. dopamine:oxygen oxidoreductase, no gene assigned.
- Dopamine quinone ⇌ 5,6-Indolinediol in the extracellular space. R08833, no gene assigned.
- Betalamic acid + 5,6-Indolinediol ⇌ H2O + 2-Descarboxy-betanidin in the extracellular space. R08834, no gene assigned.
- 4-(L-Alanin-3-yl)-2-hydroxy-cis,cis-muconate 6-semialdehyde ⇌ H2O + Betalamic acid in the extracellular space. R08837, no gene assigned.
- 2-Carboxy-2,3-dihydro-5,6-dihydroxyindole + Betalamic acid ⇌ H2O + Betanidin in the extracellular space. R08821, no gene assigned.
- Dopaxanthin quinone ⇌ Betanidin in the extracellular space. R08829, no gene assigned.
- L-Tyrosine + Betalamic acid ⇌ H2O + Portulacaxanthin II in the extracellular space. R08825, no gene assigned.
- O2 + Portulacaxanthin II ⇌ H2O + Dopaxanthin quinone in the extracellular space. portulacaxanthin-II,dopaxanthin:oxygen oxidoreductase, no gene assigned.
- O2 + 2 Dopaxanthin ⇌ 2 H2O + 2 Dopaxanthin quinone in the extracellular space. dopaxanthin:oxygen oxidoreductase, no gene assigned.
- 3,4-Dihydroxy-L-phenylalanine + Betalamic acid ⇌ H2O + Dopaxanthin in the extracellular space. R08827, no gene assigned.
- 3-Methoxytyramine + Betalamic acid ⇌ H2O + 3-Methoxytyramine-betaxanthin in the extracellular space. R08831, no gene assigned.
- dopa + Betalamic acid ⇌ H2O + Miraxanthin-V in the extracellular space. R08835, no gene assigned.
- udpg + 2-Carboxy-2,3-dihydro-5,6-dihydroxyindole ⇌ UDP C9H11N2O12P2 + cyclo-Dopa 5-O-glucoside in the periplasm. UDP-glucose:2,3-dihydro-5,6-dihydroxyindole-2-carboxylate5-O-beta-D-glucosyltransferase, no gene assigned.
- UDP-D-glucuronate + cyclo-Dopa 5-O-glucoside ⇌ UDP C9H11N2O12P2 + cyclo-Dopa-glucuronylglucoside in the periplasm. UDP-glucuronate:cyclo-DOPA-5-O-glucoside2'-O-beta-D-glucuronosyltransferase, no gene assigned.
- cyclo-Dopa-glucuronylglucoside + Betalamic acid ⇌ H2O + Amaranthin in the periplasm. R08818, no gene assigned.
- Amaranthin + 1-Feruloyl-D-glucose ⇌ D-Glucose + Celosianin II in the periplasm. 1-O-feruloyl-beta-D-glucose:amaranthin feruloyltransferase, no gene assigned.
- 1-Feruloyl-D-glucose + Betanin ⇌ D-Glucose + Lampranthin II in the periplasm. 1-O-feruloyl-beta-D-glucose:betanin feruloyltransferase, no gene assigned.
- UDP-D-glucuronate + Betanin ⇌ UDP C9H11N2O12P2 + Amaranthin in the periplasm. UDP-glucuronate:betanin beta-D-glucuronosyltransferase, no gene assigned.
- udpg + Betanidin ⇌ UDP C9H11N2O12P2 + Betanin in the periplasm. UDP-glucose:betanidin 5-O-beta-D-glucosyltransferase, no gene assigned.
- cyclo-Dopa 5-O-glucoside + Betalamic acid ⇌ H2O + Betanin in the periplasm. R08820, no gene assigned.
- udpg + Betanidin ⇌ UDP C9H11N2O12P2 + Gomphrenin-I in the periplasm. UDP-glucose:betanidin 6-O-beta-D-glucosyltransferase, no gene assigned.
- 2 dopa + O2 ⇌ 2 H2O + 2 Dopamine quinone in the periplasm. dopamine:oxygen oxidoreductase, no gene assigned.
- Dopamine quinone ⇌ 5,6-Indolinediol in the periplasm. R08833, no gene assigned.
- Betalamic acid + 5,6-Indolinediol ⇌ H2O + 2-Descarboxy-betanidin in the periplasm. R08834, no gene assigned.
- 4-(L-Alanin-3-yl)-2-hydroxy-cis,cis-muconate 6-semialdehyde ⇌ H2O + Betalamic acid in the periplasm. R08837, no gene assigned.
- 2-Carboxy-2,3-dihydro-5,6-dihydroxyindole + Betalamic acid ⇌ H2O + Betanidin in the periplasm. R08821, no gene assigned.
- Dopaxanthin quinone ⇌ Betanidin in the periplasm. R08829, no gene assigned.
- L-Tyrosine + Betalamic acid ⇌ H2O + Portulacaxanthin II in the periplasm. R08825, no gene assigned.
- O2 + Portulacaxanthin II ⇌ H2O + Dopaxanthin quinone in the periplasm. portulacaxanthin-II,dopaxanthin:oxygen oxidoreductase, no gene assigned.
- O2 + 2 Dopaxanthin ⇌ 2 H2O + 2 Dopaxanthin quinone in the periplasm. dopaxanthin:oxygen oxidoreductase, no gene assigned.
- 3,4-Dihydroxy-L-phenylalanine + Betalamic acid ⇌ H2O + Dopaxanthin in the periplasm. R08827, no gene assigned.
- 3-Methoxytyramine + Betalamic acid ⇌ H2O + 3-Methoxytyramine-betaxanthin in the periplasm. R08831, no gene assigned.
- dopa + Betalamic acid ⇌ H2O + Miraxanthin-V in the periplasm. R08835, no gene assigned.